Terpenoid backbone biosynthesis in Bacillus clausii KSM-K16
Subsystem of AGORA 1.03 Bacillus clausii KSM-K16, a genome-scale metabolic model of Bacillus clausii KSM-K16. It holds 14 reactions and 9 genes.

- Glyceraldehyde 3-phosphate + H+ + pyruvate → CO2 + 1-deoxy-D-xylulose 5-phosphate in the cytosol. 1-deoxy-D-xylulose 5-phosphate synthase (EC 2.2.1.7), encoded by 66692.3.peg.2150.
- 1-deoxy-D-xylulose 5-phosphate + H+ + NADPH ⇌ 2-C-methyl-D-erythritol 4-phosphate + NADP+ in the cytosol. 1-deoxy-D-xylulose reductoisomerase, reversible, encoded by g.2880.peg.1763.
- 2-C-methyl-D-erythritol 4-phosphate + CTP + H+ → 4-(cytidine 5-diphospho)-2-C-methyl-D-erythritol + Diphosphate in the cytosol. 2-C-methyl-D-erythritol 4-phosphate cytidylyltransferase (EC 2.7.7.60), encoded by g.2880.peg.383.
- 4-(cytidine 5-diphospho)-2-C-methyl-D-erythritol + ATP → 2-phospho-4-(cytidine 5-diphospho)-2-C-methyl-D-erythritol + ADP + H+ in the cytosol. 4-(cytidine 5-diphospho)-2-C-methyl-D-erythritol kinase (EC 2.7.1.148), encoded by g.2880.peg.4235.
- 2-phospho-4-(cytidine 5-diphospho)-2-C-methyl-D-erythritol → 2-C-methyl-D-erythritol 2,4-cyclodiphosphate + CMP in the cytosol. 2-C-methyl-D-erythritol 2,4-cyclodiphosphate synthase (EC 4.6.1.12), encoded by g.2880.peg.205.
- 2-C-methyl-D-erythritol 2,4-cyclodiphosphate + NADH → 1-hydroxy-2-methyl-2-(E)-butenyl 4-diphosphate + H2O + NAD+ in the cytosol. 2C-methyl-D-erythritol 2,4 cyclodiphosphate dehydratase, encoded by g.2880.peg.592.
- 1-hydroxy-2-methyl-2-(E)-butenyl 4-diphosphate + H+ + NADH → Dimethylallyl diphosphate + H2O + NAD+ in the cytosol. 1-hydroxy-2-methyl-2-(E)-butenyl 4-diphosphate reductase (dmpp) (EC 1.17.1.2), encoded by g.2880.peg.451.
- 1-hydroxy-2-methyl-2-(E)-butenyl 4-diphosphate + H+ + NADPH ⇌ Dimethylallyl diphosphate + H2O + NADP+ in the cytosol. 4-hydroxy-3-methylbut-2-enyl diphosphate reductase (NADP), reversible, encoded by g.2880.peg.451.
- 1-hydroxy-2-methyl-2-(E)-butenyl 4-diphosphate + H+ + NADH → H2O + Isopentenyl diphosphate + NAD+ in the cytosol. 1-hydroxy-2-methyl-2-(E)-butenyl 4-diphosphate reductase (ipdp) (EC 1.17.1.2), encoded by g.2880.peg.451.
- 2-trans,6-trans,10-trans-geranylgeranyl diphosphate(3-) + Isopentenyl diphosphate → all-trans-Pentaprenyl diphosphate + Diphosphate in the cytosol. geranylgeranyltranstransferase (EC 2.5.1.81), encoded by g.2880.peg.1113 or g.2880.peg.1079.
- Isopentenyl diphosphate + all-trans-Pentaprenyl diphosphate → all-trans-Hexaprenyl diphosphate + Diphosphate in the cytosol. trans-pentaprenyltranstransferase (EC 2.5.1.-), encoded by g.2880.peg.1113 or g.2880.peg.1079.
- all-trans-Hexaprenyl diphosphate + Isopentenyl diphosphate → all-trans-Heptaprenyl diphosphate + Diphosphate in the cytosol. trans-hexaprenyltranstransferase (EC 2.5.1.-), encoded by g.2880.peg.1079 and g.2880.peg.1113.
- all-trans-Heptaprenyl diphosphate + Isopentenyl diphosphate → all-trans-Octaprenyl diphosphate + Diphosphate in the cytosol. all-trans-Heptaprenyltransferase, encoded by unknown gene.
- 1-hydroxy-2-methyl-2-(E)-butenyl 4-diphosphate + H+ + NADPH → H2O + Isopentenyl diphosphate + NADP+ in the cytosol. isopentenyl-diphosphateNAD(P)+ oxidoreductase, encoded by g.2880.peg.451.

Genes: g.2880.peg.4235, g.2880.peg.451, g.2880.peg.1763, 66692.3.peg.2150, g.2880.peg.1113, g.2880.peg.1079, g.2880.peg.592, g.2880.peg.205, g.2880.peg.383